Heme synthesis in Salmonella enterica subsp enterica serovar Agona str 55 U 08
Subsystem of AGORA2 Salmonella enterica subsp enterica serovar Agona str 55 U 08, a genome-scale metabolic model of Salmonella enterica subsp enterica serovar Agona str 55 U 08, version 2.01. It holds 9 reactions and 11 genes.

1. Ferrochelatase, Cytosol
   Fe2+ + Protoporphyrin → 2 proton + Protoheme  (cytosol)
   Genes: SA55_RS08910

2. Heme O synthase, EC 2.5.1.-
   Farnesyl diphosphate + Water + Protoheme → Heme O + Diphosphate  (cytosol)
   Genes: SA55_RS08670

3. glutamate-1-semialdehyde aminotransferase, EC 5.4.3.8
   L-Glutamate 1-semialdehyde ⇌ 5-Amino-4-oxopentanoate  (cytosol)
   Genes: SA55_RS25705

4. Porphobilinogen Synthase, EC 4.2.1.24
   2 5-Amino-4-oxopentanoate → 2 Water + proton + Porphobilinogen  (cytosol)
   Genes: SA55_RS08350

5. Hydroxymethylbilane Synthase, EC 2.5.1.61, 4.3.1.8
   Water + 4 Porphobilinogen → Hydroxymethylbilane + 4 Ammonium  (cytosol)
   Genes: SA55_RS24810

6. Uroporphyrinogen-Iii Synthase, EC 4.2.1.75
   Hydroxymethylbilane → Water + Uroporphyrinogen III  (cytosol)
   Genes: (WP_000025495.1 or SA55_RS24815) or (WP_000107078.1 or SA55_RS08340)

7. Uroporphyrinogen Decarboxylase (Uroporphyrinogen Iii), EC 4.1.1.37
   4 proton + Uroporphyrinogen III → 4 Carbon dioxide + Coproporphyrinogen III  (cytosol)
   Genes: SA55_RS27880

8. Coproporphyrinogen Oxidase (O2 Required), EC 1.3.3.3
   Coproporphyrinogen III + 2 proton + O2 → 2 Carbon dioxide + 2 Water + Protoporphyrinogen IX  (cytosol)
   Genes: SA55_RS15040

9. uroporphyrinogen decarboxylase (uroporphyrinogen I), EC 4.1.1.37
   UroporphyrinogenI + 4 proton → 4 Carbon dioxide + Coproporphyrinogen I  (cytosol)
   Genes: SA55_RS27880